bsubtilis (hollowjellyfish0405/GEM-Analysis-gapseq-AlphaGEM-Zebrafish): 4-nitrophenol degradation II
Organism: an organism or community that the file does not name
3 reactions and 9 genes.

1. 3-oxoadipate:NAD+ oxidoreductase, EC 1.3.1.32
   H+ + NADH + Maleylacetate -> NAD + 3-Oxoadipate  (cytosol)
   Genes: sp_O06478_O06478 or sp_O34660_O34660 or sp_P39634_P39634 or sp_P42236_P42236 or sp_P42412_P42412 or sp_P71016_P71016 or sp_P94358_P94358 or sp_P94391_P94391 or sp_P94428_P94428
   KEGG R02988; MetaNetX MNXR107871

2. 3-oxoadipate:NADP+ oxidoreductase, EC 1.3.1.32
   H+ + NADPH + Maleylacetate -> NADP + 3-Oxoadipate  (cytosol)
   Genes: sp_O06478_O06478 or sp_O34660_O34660 or sp_P39634_P39634 or sp_P42236_P42236 or sp_P42412_P42412 or sp_P71016_P71016 or sp_P94358_P94358 or sp_P94391_P94391 or sp_P94428_P94428
   KEGG R02989; MetaNetX MNXR107872

3. maleylacetate reductase, EC 1.3.1.32
   H+ + NADH + 5-Methylmaleylacetate -> NAD + 2-Methyl-3-oxoadipate  (cytosol)
   Genes: sp_O06478_O06478 or sp_O34660_O34660 or sp_P39634_P39634 or sp_P42236_P42236 or sp_P42412_P42412 or sp_P71016_P71016 or sp_P94358_P94358 or sp_P94391_P94391 or sp_P94428_P94428

Genes: sp_O06478_O06478, sp_O34660_O34660, sp_P39634_P39634, sp_P42236_P42236, sp_P42412_P42412, sp_P71016_P71016, sp_P94358_P94358, sp_P94391_P94391, sp_P94428_P94428